SRR9205701.asm1 (Gibbons-Lab/2021_microbiome_course_data): Glycerophospholipid metabolism
Organism: an organism or community that the file does not name
94 reactions and 12 genes.
The model file names no subsystems; reactions are grouped by the subsystem or pathway that their identifiers have in BiGG, VMH, KEGG or MetaCyc, so a group may be only a fragment of its pathway.

- 2-Acyl-sn-glycero-3-phosphoglycerol (n-C16:1) + Cis-hexadec-9-enoyl-[acyl-carrier protein] (n-C16:1) → Acyl carrier protein + Phosphatidylglycerol (dihexadec-9-enoyl, n-C16:1) in the cytosol. 2 acyl acyl carrier protein glycerophospho glycerol acyltransferase  n C160, encoded by k141_17_20.
- 2-Acyl-sn-glycero-3-phosphoethanolamine (n-C16:1) + Cis-hexadec-9-enoyl-[acyl-carrier protein] (n-C16:1) → Acyl carrier protein + Phosphatidylethanolamine (dihexadec-9enoyl, n-C16:1) in the cytosol. 2 acyl acyl carrier protein glycerophospho glycerol acyltransferase  n C160, encoded by k141_17_20.
- 2-Acyl-sn-glycero-3-phosphoethanolamine (n-C12:0) + ATP + Dodecanoate (n-C12:0) → AMP + Phosphatidylethanolamine (didodecanoyl, n-C12:0) + Diphosphate in the cytosol. 2-acyl-glycerophospho-ethanolamine acyltransferase (n-C12:0), encoded by k141_52_32.
- 2-Acyl-sn-glycero-3-phosphoethanolamine (n-C14:0) + ATP + Tetradecanoate (n-C14:0) → AMP + Phosphatidylethanolamine (ditetradecanoyl, n-C14:0) + Diphosphate in the cytosol. 2-acyl-glycerophospho-ethanolamine acyltransferase (n-C14:0), encoded by k141_52_32.
- 2-Acyl-sn-glycero-3-phosphoethanolamine (n-C14:1) + ATP + Tetradecenoate (n-C14:1) → AMP + Phosphatidylethanolamine (ditetradec-7-enoyl, n-C14:1) + Diphosphate in the cytosol. 2-acyl-glycerophospho-ethanolamine acyltransferase (n-C14:1), encoded by k141_52_32.
- 2-Acyl-sn-glycero-3-phosphoethanolamine (n-C16:0) + ATP + Hexadecanoate (n-C16:0) → AMP + Phosphatidylethanolamine (dihexadecanoyl, n-C16:0) + Diphosphate in the cytosol. 2-acyl-glycerophospho-ethanolamine acyltransferase (n-C16:0) (EC 2.3.1.40), encoded by k141_52_32.
- 2-Acyl-sn-glycero-3-phosphoethanolamine (n-C16:1) + ATP + Hexadecenoate (n-C16:1) → AMP + Phosphatidylethanolamine (dihexadec-9enoyl, n-C16:1) + Diphosphate in the cytosol. 2-acyl-glycerophospho-ethanolamine acyltransferase (n-C16:1), encoded by k141_52_32.
- 2-Acyl-sn-glycero-3-phosphoethanolamine (n-C18:0) + ATP + Octadecanoate (n-C18:0) → AMP + Phosphatidylethanolamine (dioctadecanoyl, n-C18:0) + Diphosphate in the cytosol. 2-acyl-glycerophospho-ethanolamine acyltransferase (n-C18:0) (EC 2.3.1.40), encoded by k141_52_32.
- 2-Acyl-sn-glycero-3-phosphoethanolamine (n-C18:1) + ATP + Octadecenoate (n-C18:1) → AMP + Phosphatidylethanolamine (dioctadec-11-enoyl, n-C18:1) + Diphosphate in the cytosol. 2-acyl-glycerophospho-ethanolamine acyltransferase (n-C18:1), encoded by k141_52_32.
- 2-Acyl-sn-glycero-3-phosphoglycerol (n-C12:0) + ATP + Dodecanoate (n-C12:0) → AMP + Phosphatidylglycerol (didodecanoyl, n-C12:0) + Diphosphate in the cytosol. 2-acyl-glycerophospho-glycerol acyltransferase (n-C12:0), encoded by k141_52_32.
- 2-Acyl-sn-glycero-3-phosphoglycerol (n-C14:1) + ATP + Tetradecenoate (n-C14:1) → AMP + Phosphatidylglycerol (ditetradec-7-enoyl, n-C14:1) + Diphosphate in the cytosol. 2-acyl-glycerophospho-glycerol acyltransferase (n-C14:1), encoded by k141_52_32.
- 2-Acyl-sn-glycero-3-phosphoglycerol (n-C16:0) + ATP + Hexadecanoate (n-C16:0) → AMP + Phosphatidylglycerol (dihexadecanoyl, n-C16:0) + Diphosphate in the cytosol. 2-acyl-glycerophospho-glycerol acyltransferase (n-C16:0), encoded by k141_52_32.
- 2 Phosphatidylglycerol (dihexadecanoyl, n-C16:0) ⇌ Cardiolipin (tetrahexadecanoyl, n-C16:0) + Glycerol in the cytosol. Cardiolipin synthase (n-C16:0), encoded by k141_55_188.
- CDP-1,2-dihexadecanoylglycerol + Phosphatidylglycerol (dihexadecanoyl, n-C16:0) ⇌ Cardiolipin (tetrahexadecanoyl, n-C16:0) + CMP + H+ in the cytosol. CLS, no gene assigned.
- 2-Acyl-sn-glycero-3-phosphoglycerol (n-C16:1) + ATP + Hexadecenoate (n-C16:1) → AMP + Phosphatidylglycerol (dihexadec-9-enoyl, n-C16:1) + Diphosphate in the cytosol. 2-acyl-glycerophospho-glycerol acyltransferase (n-C16:1), encoded by k141_52_32.
- 2-Acyl-sn-glycero-3-phosphoglycerol (n-C18:0) + ATP + Octadecanoate (n-C18:0) → AMP + Phosphatidylglycerol (dioctadecanoyl, n-C18:0) + Diphosphate in the cytosol. 2-acyl-glycerophospho-glycerol acyltransferase (n-C18:0), encoded by k141_52_32.
- 2-Acyl-sn-glycero-3-phosphoglycerol (n-C18:1) + ATP + Octadecenoate (n-C18:1) → AMP + Phosphatidylglycerol (dioctadec-11-enoyl, n-C18:1) + Diphosphate in the cytosol. 2-acyl-glycerophospho-glycerol acyltransferase (n-C18:1), encoded by k141_52_32.
- Dodecanoyl-ACP (n-C12:0ACP) + H+ + Phosphate → Acyl carrier protein + Dodecanoly-phosphate (n-C12:0) in the cytosol. Acyl-(acyl carrier protein):phosphate acyltransferase (C12:0), encoded by k141_32_25 or (k141_27_21 and k141_32_25).
- Dodecanoly-phosphate (n-C12:0) + Glycerol 3-phosphate → 1-dodecanoyl-sn-glycerol 3-phosphate + H+ + Phosphate in the cytosol. Acyl-phosphate:glycerol-3-phosphate acyltransferase (C12:0), encoded by k141_48_73.
- 1-dodecanoyl-sn-glycerol 3-phosphate + Dodecanoyl-ACP (n-C12:0ACP) → Acyl carrier protein + 1,2-didodecanoyl-sn-glycerol 3-phosphate in the cytosol. 1-tetradecanoyl-sn-glycerol 3-phosphate O-acyltransferase (n-C12:0) (EC 2.3.1.51), encoded by k141_31_177.
- CTP + H+ + 1,2-didodecanoyl-sn-glycerol 3-phosphate → CDP-1,2-didodecanoylglycerol + Diphosphate in the cytosol. CDP-diacylglycerol synthetase (n-C12:0) (EC 2.7.7.41), encoded by k141_9_6.
- CDP-1,2-didodecanoylglycerol + Glycerol 3-phosphate → CMP + H+ + Phosphatidylglycerophosphate (didodecanoyl, n-C12:0) in the cytosol. Phosphatidylglycerol synthase (n-C12:0) (EC 2.7.8.5), no gene assigned.
- H+ + Phosphate + Cis-tetradec-7-enoyl-[acyl-carrier protein] (n-C14:1) → Acyl carrier protein + Tetradecanoyl-phosphate (n-C14:1) in the cytosol. Acyl-(acyl carrier protein):phosphate acyltransferase (C14:1), encoded by k141_32_25 or (k141_27_21 and k141_32_25).
- Glycerol 3-phosphate + Tetradecanoyl-phosphate (n-C14:1) → 1-tetradec-7-enoyl-sn-glycerol 3-phosphate + H+ + Phosphate in the cytosol. Acyl-phosphate:glycerol-3-phosphate acyltransferase (C14:1), encoded by k141_48_73.
- 1-tetradec-7-enoyl-sn-glycerol 3-phosphate + Cis-tetradec-7-enoyl-[acyl-carrier protein] (n-C14:1) → Acyl carrier protein + 1,2-ditetradec-7-enoyl-sn-glycerol 3-phosphate in the cytosol. 1-tetradec-7-enoyl-sn-glycerol 3-phosphate O-acyltransferase (n-C14:1) (EC 2.3.1.51), encoded by k141_31_177.
- CTP + H+ + 1,2-ditetradec-7-enoyl-sn-glycerol 3-phosphate → CDP-1,2-ditetradec-7-enoylglycerol + Diphosphate in the cytosol. CDP-diacylglycerol synthetase (n-C14:1) (EC 2.7.7.41), encoded by k141_9_6.
- CDP-1,2-ditetradec-7-enoylglycerol + Glycerol 3-phosphate → CMP + H+ + Phosphatidylglycerophosphate (ditetradec-7-enoyl, n-C14:1) in the cytosol. Phosphatidylglycerol synthase (n-C14:1), no gene assigned.
- H+ + Cis-hexadec-9-enoyl-[acyl-carrier protein] (n-C16:1) + Phosphate → Acyl carrier protein + Hexadecanoyl-phosphate (n-C16:1) in the cytosol. Acyl-(acyl carrier protein):phosphate acyltransferase (C16:1), encoded by k141_32_25 or (k141_27_21 and k141_32_25).
- Glycerol 3-phosphate + Hexadecanoyl-phosphate (n-C16:1) → 1-hexadec-9-enoyl-sn-glycerol 3-phosphate + H+ + Phosphate in the cytosol. Acyl-phosphate:glycerol-3-phosphate acyltransferase (C16:1), encoded by k141_48_73.
- 1-hexadec-9-enoyl-sn-glycerol 3-phosphate + Cis-hexadec-9-enoyl-[acyl-carrier protein] (n-C16:1) → Acyl carrier protein + 1,2-dihexadec-9-enoyl-sn-glycerol 3-phosphate in the cytosol. 1-hexadec-7-enoyl-sn-glycerol 3-phosphate O-acyltransferase (n-C16:1) (EC 2.3.1.51), encoded by k141_31_177.
- CTP + H+ + 1,2-dihexadec-9-enoyl-sn-glycerol 3-phosphate → CDP-1,2-dihexadec-9-enoylglycerol + Diphosphate in the cytosol. CDP-diacylglycerol synthetase (n-C16:1) (EC 2.7.7.41), encoded by k141_9_6.
- CDP-1,2-dihexadec-9-enoylglycerol + Glycerol 3-phosphate → CMP + H+ + Phosphatidylglycerophosphate (dihexadec-9-enoyl, n-C16:1) in the cytosol. Phosphatidylglycerol synthase (n-C16:1) (EC 2.7.8.5), no gene assigned.
- 1,2-Diacyl-sn-glycerol (ditetradecanoyl, n-C14:0) + ATP → ADP + H+ + 1,2-ditetradecanoyl-sn-glycerol 3-phosphate in the cytosol. Diacylglycerol kinase (n-C14:0), no gene assigned.
- CTP + H+ + 1,2-ditetradecanoyl-sn-glycerol 3-phosphate → CDP-1,2-ditetradecanoylglycerol + Diphosphate in the cytosol. CDP-diacylglycerol synthetase (n-C14:0) (EC 2.7.7.41), encoded by k141_9_6.
- CDP-1,2-ditetradecanoylglycerol + Glycerol 3-phosphate → CMP + H+ + Phosphatidylglycerophosphate (ditetradecanoyl, n-C14:0) in the cytosol. Phosphatidylglycerol synthase (n-C14:0), no gene assigned.
- H2O + Phosphatidylglycerophosphate (ditetradecanoyl, n-C14:0) → Phosphatidylglycerol (ditetradecanoyl, n-C14:0) + Phosphate in the cytosol. Phosphatidylglycerol phosphate phosphatase (n-C14:0), no gene assigned.
- 1,2-Diacyl-sn-glycerol (dihexadecanoyl, n-C16:0) + ATP → ADP + H+ + 1,2-dihexadecanoyl-sn-glycerol 3-phosphate in the cytosol. Diacylglycerol kinase (n-C16:0) (EC 2.7.1.107), encoded by k141_48_58.
- CTP + H+ + 1,2-dihexadecanoyl-sn-glycerol 3-phosphate → CDP-1,2-dihexadecanoylglycerol + Diphosphate in the cytosol. CDP-diacylglycerol synthetase (n-C16:0) (EC 2.7.7.41), encoded by k141_9_6.
- CDP-1,2-dihexadecanoylglycerol + Glycerol 3-phosphate → CMP + H+ + Phosphatidylglycerophosphate (dihexadecanoyl, n-C16:0) in the cytosol. Phosphatidylglycerol synthase (n-C16:0) (EC 2.7.8.5), no gene assigned.
- 1,2-Diacyl-sn-glycerol (dioctadecanoyl, n-C18:0) + ATP → ADP + H+ + 1,2-dioctadecanoyl-sn-glycerol 3-phosphate in the cytosol. Diacylglycerol kinase (n-C18:0), no gene assigned.
- CTP + H+ + 1,2-dioctadecanoyl-sn-glycerol 3-phosphate → CDP-1,2-dioctadecanoylglycerol + Diphosphate in the cytosol. CDP-diacylglycerol synthetase (n-C18:0) (EC 2.7.7.41), encoded by k141_9_6.
- CDP-1,2-dioctadecanoylglycerol + Glycerol 3-phosphate → CMP + H+ + Phosphatidylglycerophosphate (dioctadecanoyl, n-C18:0) in the cytosol. Phosphatidylglycerol synthase (n-C18:0) (EC 2.7.8.5), no gene assigned.
- 1,2-Diacyl-sn-glycerol (dioctadec-11-enoyl, n-C18:1) + ATP → ADP + H+ + 1,2-dioctadec-11-enoyl-sn-glycerol 3-phosphate in the cytosol. Diacylglycerol kinase (n-C18:1), no gene assigned.
- CTP + H+ + 1,2-dioctadec-11-enoyl-sn-glycerol 3-phosphate → CDP-1,2-dioctadec-11-enoylglycerol + Diphosphate in the cytosol. CDP-diacylglycerol synthetase (n-C18:1) (EC 2.7.7.41), encoded by k141_9_6.
- CDP-1,2-dioctadec-11-enoylglycerol + Glycerol 3-phosphate → CMP + H+ + Phosphatidylglycerophosphate (dioctadec-11-enoyl, n-C18:1) in the cytosol. Phosphatidylglycerol synthase (n-C18:1) (EC 2.7.8.5), no gene assigned.
- H2O + Phosphatidylglycerophosphate (didodecanoyl, n-C12:0) → Phosphatidylglycerol (didodecanoyl, n-C12:0) + Phosphate in the periplasm. Phosphatidylglycerol phosphate phosphatase (periplasm, n-C14:0) (EC 3.1.3.27), no gene assigned.
- 2 Phosphatidylglycerol (didodecanoyl, n-C12:0) ⇌ Cardiolipin (tetradodecanoyl, n-C12:0) + Glycerol in the periplasm. Cardiolipin synthase (periplasmic, n-C12:0), encoded by k141_44_54 or k141_55_188.
- Cardiolipin (tetradodecanoyl, n-C12:0) + H2O → H+ + 1,2-didodecanoyl-sn-glycerol 3-phosphate + Phosphatidylglycerol (didodecanoyl, n-C12:0) in the periplasm. Cardiolipin hydrolase (periplasm, n-C12:0), no gene assigned.
- H2O + 1,2-didodecanoyl-sn-glycerol 3-phosphate → 1-dodecanoyl-sn-glycerol 3-phosphate + Dodecanoate (n-C12:0) + H+ in the periplasm. Phospholipase A2 (phosphatidate, n-C12:0) (periplasm) (EC 3.1.1.4), no gene assigned.
- 1-dodecanoyl-sn-glycerol 3-phosphate + H2O → Dodecanoate (n-C12:0) + Glycerol 3-phosphate + H+ in the periplasm. Lysophospholipase L1 (2-acylglycerophosphotidate, n-C12:0) (periplasm) (EC 3.1.1.5), no gene assigned.
- H2O + Phosphatidylglycerol (didodecanoyl, n-C12:0) → 2-Acyl-sn-glycero-3-phosphoglycerol (n-C12:0) + Dodecanoate (n-C12:0) + H+ in the periplasm. Phospholipase A1 (phosphatidylglycerol, n-C12:0) (periplasm), no gene assigned.
- 2 Phosphatidylglycerol (ditetradecanoyl, n-C14:0) ⇌ Cardiolipin (tetratetradecanoyl, n-C14:0) + Glycerol in the periplasm. Cardiolipin synthase (periplasmic, n-C14:0), encoded by k141_44_54 or k141_55_188.
- Cardiolipin (tetratetradecanoyl, n-C14:0) + H2O → H+ + 1,2-ditetradecanoyl-sn-glycerol 3-phosphate + Phosphatidylglycerol (ditetradecanoyl, n-C14:0) in the periplasm. Cardiolipin hydrolase (periplasm, n-C14:0), no gene assigned.
- H2O + 1,2-ditetradecanoyl-sn-glycerol 3-phosphate → 1,2-Diacyl-sn-glycerol (ditetradecanoyl, n-C14:0) + Phosphate in the periplasm. Phosphatidate phosphatase (periplasmic, n-C14:0), no gene assigned.
- 2 Phosphatidylglycerol (ditetradec-7-enoyl, n-C14:1) ⇌ Cardiolipin (tetratetradec-7-enoyl, n-C14:1) + Glycerol in the periplasm. Cardiolipin synthase (periplasmic, n-C14:1), encoded by k141_44_54 or k141_55_188.
- Cardiolipin (tetratetradec-7-enoyl, n-C14:1) + H2O → H+ + 1,2-ditetradec-7-enoyl-sn-glycerol 3-phosphate + Phosphatidylglycerol (ditetradec-7-enoyl, n-C14:1) in the periplasm. Cardiolipin hydrolase (periplasm, n-C14:1), no gene assigned.
- H2O + 1,2-ditetradec-7-enoyl-sn-glycerol 3-phosphate → 1-tetradec-7-enoyl-sn-glycerol 3-phosphate + H+ + Tetradecenoate (n-C14:1) in the periplasm. Phospholipase A2 (phosphatidate, n-C14:1) (periplasm) (EC 3.1.1.4), no gene assigned.
- 1-tetradec-7-enoyl-sn-glycerol 3-phosphate + H2O → Glycerol 3-phosphate + H+ + Tetradecenoate (n-C14:1) in the periplasm. Lysophospholipase L1 (2-acylglycerophosphotidate, n-C14:1) (periplasm) (EC 3.1.1.5), no gene assigned.
- H2O + Phosphatidylglycerol (ditetradec-7-enoyl, n-C14:1) → 2-Acyl-sn-glycero-3-phosphoglycerol (n-C14:1) + H+ + Tetradecenoate (n-C14:1) in the periplasm. Phospholipase A1 (phosphatidylglycerol, n-C14:1) (periplasm), no gene assigned.
- 2 Phosphatidylglycerol (dihexadecanoyl, n-C16:0) ⇌ Cardiolipin (tetrahexadecanoyl, n-C16:0) + Glycerol in the periplasm. Cardiolipin synthase (periplasmic, n-C16:0), encoded by k141_44_54 or k141_55_188.
- Cardiolipin (tetrahexadecanoyl, n-C16:0) + H2O → H+ + 1,2-dihexadecanoyl-sn-glycerol 3-phosphate + Phosphatidylglycerol (dihexadecanoyl, n-C16:0) in the periplasm. Cardiolipin hydrolase (periplasm, n-C16:0), no gene assigned.
- H2O + 1,2-dihexadecanoyl-sn-glycerol 3-phosphate → 1,2-Diacyl-sn-glycerol (dihexadecanoyl, n-C16:0) + Phosphate in the periplasm. Phosphatidate phosphatase (periplasmic, n-C16:0) (EC 3.1.3.4), no gene assigned.
- H2O + Phosphatidylglycerol (dihexadecanoyl, n-C16:0) → 2-Acyl-sn-glycero-3-phosphoglycerol (n-C16:0) + H+ + Hexadecanoate (n-C16:0) in the periplasm. Phospholipase A1 (phosphatidylglycerol, n-C16:0) (periplasm), no gene assigned.
- 2 Phosphatidylglycerol (dihexadec-9-enoyl, n-C16:1) ⇌ Cardiolipin (tetrahexadec-9-enoyl, n-C16:1) + Glycerol in the periplasm. Cardiolipin synthase (periplasmic, n-C16:1), encoded by k141_44_54 or k141_55_188.
- Cardiolipin (tetrahexadec-9-enoyl, n-C16:1) + H2O → H+ + 1,2-dihexadec-9-enoyl-sn-glycerol 3-phosphate + Phosphatidylglycerol (dihexadec-9-enoyl, n-C16:1) in the periplasm. Cardiolipin hydrolase (periplasm, n-C16:1), no gene assigned.
- H2O + 1,2-dihexadec-9-enoyl-sn-glycerol 3-phosphate → 1-hexadec-9-enoyl-sn-glycerol 3-phosphate + H+ + Hexadecenoate (n-C16:1) in the periplasm. Phospholipase A2 (phosphatidate, n-C16:1) (periplasm), no gene assigned.
- 1-hexadec-9-enoyl-sn-glycerol 3-phosphate + H2O → Glycerol 3-phosphate + H+ + Hexadecenoate (n-C16:1) in the periplasm. Lysophospholipase L1 (2-acylglycerophosphotidate, n-C16:1) (periplasm), no gene assigned.
- H2O + Phosphatidylglycerol (dihexadec-9-enoyl, n-C16:1) → 2-Acyl-sn-glycero-3-phosphoglycerol (n-C16:1) + H+ + Hexadecenoate (n-C16:1) in the periplasm. Phospholipase A1 (phosphatidylglycerol, n-C16:1) (periplasm), no gene assigned.
- 2 Phosphatidylglycerol (dioctadecanoyl, n-C18:0) ⇌ Cardiolipin (tetraoctadecanoyl, n-C18:0) + Glycerol in the periplasm. Cardiolipin synthase (periplasmic, n-C18:0), encoded by k141_44_54 or k141_55_188.
- Cardiolipin (tetraoctadecanoyl, n-C18:0) + H2O → H+ + 1,2-dioctadecanoyl-sn-glycerol 3-phosphate + Phosphatidylglycerol (dioctadecanoyl, n-C18:0) in the periplasm. Cardiolipin hydrolase (periplasm, n-C18:0), no gene assigned.
- H2O + 1,2-dioctadecanoyl-sn-glycerol 3-phosphate → 1,2-Diacyl-sn-glycerol (dioctadecanoyl, n-C18:0) + Phosphate in the periplasm. Phosphatidate phosphatase (periplasmic, n-C18:0), no gene assigned.
- H2O + Phosphatidylglycerol (dioctadecanoyl, n-C18:0) → 2-Acyl-sn-glycero-3-phosphoglycerol (n-C18:0) + H+ + Octadecanoate (n-C18:0) in the periplasm. Phospholipase A1 (phosphatidylglycerol, n-C18:0) (periplasm), no gene assigned.
- 2 Phosphatidylglycerol (dioctadec-11-enoyl, n-C18:1) ⇌ Cardiolipin (tetraoctadec-11-enoyl, n-C18:1) + Glycerol in the periplasm. Cardiolipin synthase (periplasmic, n-C18:1), encoded by k141_44_54 or k141_55_188.
- Cardiolipin (tetraoctadec-11-enoyl, n-C18:1) + H2O → H+ + 1,2-dioctadec-11-enoyl-sn-glycerol 3-phosphate + Phosphatidylglycerol (dioctadec-11-enoyl, n-C18:1) in the periplasm. Cardiolipin hydrolase (periplasm, n-C18:1), no gene assigned.
- H2O + 1,2-dioctadec-11-enoyl-sn-glycerol 3-phosphate → 1,2-Diacyl-sn-glycerol (dioctadec-11-enoyl, n-C18:1) + Phosphate in the periplasm. Phosphatidate phosphatase (periplasmic, n-C18:1), no gene assigned.
- H2O + Phosphatidylglycerol (dioctadec-11-enoyl, n-C18:1) → 2-Acyl-sn-glycero-3-phosphoglycerol (n-C18:1) + H+ + Octadecenoate (n-C18:1) in the periplasm. Phospholipase A1 (phosphatidylglycerol, n-C18:1) (periplasm), no gene assigned.
- H2O + Phosphatidylglycerophosphate (ditetradecanoyl, n-C14:0) → Phosphatidylglycerol (ditetradecanoyl, n-C14:0) + Phosphate in the periplasm. Phosphatidylglycerol phosphate phosphatase (periplasm, n-C14:0), no gene assigned.
- H2O + Phosphatidylglycerophosphate (ditetradec-7-enoyl, n-C14:1) → Phosphatidylglycerol (ditetradec-7-enoyl, n-C14:1) + Phosphate in the periplasm. Phosphatidylglycerol phosphate phosphatase (periplasm, n-C14:1), no gene assigned.
- H2O + Phosphatidylglycerophosphate (dihexadecanoyl, n-C16:0) → Phosphatidylglycerol (dihexadecanoyl, n-C16:0) + Phosphate in the periplasm. Phosphatidylglycerol phosphate phosphatase (periplasm, n-C16:0) (EC 3.1.3.27), no gene assigned.
- H2O + Phosphatidylglycerophosphate (dihexadec-9-enoyl, n-C16:1) → Phosphatidylglycerol (dihexadec-9-enoyl, n-C16:1) + Phosphate in the periplasm. Phosphatidylglycerol phosphate phosphatase (periplasm, n-C16:1) (EC 3.1.3.27), no gene assigned.
- H2O + Phosphatidylglycerophosphate (dioctadecanoyl, n-C18:0) → Phosphatidylglycerol (dioctadecanoyl, n-C18:0) + Phosphate in the periplasm. Phosphatidylglycerol phosphate phosphatase (periplasm, n-C18:0) (EC 3.1.3.27), no gene assigned.
- H2O + Phosphatidylglycerophosphate (dioctadec-11-enoyl, n-C18:1) → Phosphatidylglycerol (dioctadec-11-enoyl, n-C18:1) + Phosphate in the periplasm. Phosphatidylglycerol phosphate phosphatase (periplasm, n-C18:1) (EC 3.1.3.27), no gene assigned.
- H2O + Phosphatidylethanolamine (didodecanoyl, n-C12:0) → 2-Acyl-sn-glycero-3-phosphoethanolamine (n-C12:0) + Dodecanoate (n-C12:0) + H+ in the periplasm. Phospholipase A1 (phosphatidylethanolamine, n-C12:0) (periplasm), no gene assigned.
- H2O + Phosphatidylethanolamine (ditetradecanoyl, n-C14:0) → 2-Acyl-sn-glycero-3-phosphoethanolamine (n-C14:0) + H+ + Tetradecanoate (n-C14:0) in the periplasm. Phospholipase A1 (phosphatidylethanolamine, n-C14:0) (periplasm), no gene assigned.
- H2O + Phosphatidylethanolamine (ditetradec-7-enoyl, n-C14:1) → 2-Acyl-sn-glycero-3-phosphoethanolamine (n-C14:1) + H+ + Tetradecenoate (n-C14:1) in the periplasm. Phospholipase A1 (phosphatidylethanolamine, n-C14:1) (periplasm), no gene assigned.
- H2O + Phosphatidylethanolamine (dihexadecanoyl, n-C16:0) → 2-Acyl-sn-glycero-3-phosphoethanolamine (n-C16:0) + H+ + Hexadecanoate (n-C16:0) in the periplasm. Phospholipase A1 (phosphatidylethanolamine, n-C16:0) (periplasm) (EC 3.1.1.32), no gene assigned.
- H2O + Phosphatidylethanolamine (dihexadec-9enoyl, n-C16:1) → 2-Acyl-sn-glycero-3-phosphoethanolamine (n-C16:1) + H+ + Hexadecenoate (n-C16:1) in the periplasm. Phospholipase A1 (phosphatidylethanolamine, n-C16:1) (periplasm), no gene assigned.
- H2O + Phosphatidylethanolamine (dioctadecanoyl, n-C18:0) → 2-Acyl-sn-glycero-3-phosphoethanolamine (n-C18:0) + H+ + Octadecanoate (n-C18:0) in the periplasm. Phospholipase A1 (phosphatidylethanolamine, n-C18:0) (periplasm) (EC 3.1.1.32), no gene assigned.
- H2O + Phosphatidylethanolamine (dioctadec-11-enoyl, n-C18:1) → 2-Acyl-sn-glycero-3-phosphoethanolamine (n-C18:1) + H+ + Octadecenoate (n-C18:1) in the periplasm. Phospholipase A1 (phosphatidylethanolamine, n-C18:1) (periplasm), no gene assigned.
- Dodecanoyl-ACP (n-C12:0ACP) + Glycerol 3-phosphate → 1-dodecanoyl-sn-glycerol 3-phosphate + Acyl carrier protein in the cytosol. Glycerol-3-phosphate acyltransferase (C12:0) (EC 2.3.1.15), encoded by k141_27_21 or k141_32_25.
- Glycerol 3-phosphate + Cis-tetradec-7-enoyl-[acyl-carrier protein] (n-C14:1) → 1-tetradec-7-enoyl-sn-glycerol 3-phosphate + Acyl carrier protein in the cytosol. Glycerol-3-phosphate acyltransferase (C14:1) (EC 2.3.1.15), encoded by k141_27_21.
- Glycerol 3-phosphate + Cis-hexadec-9-enoyl-[acyl-carrier protein] (n-C16:1) → 1-hexadec-9-enoyl-sn-glycerol 3-phosphate + Acyl carrier protein in the cytosol. Glycerol-3-phosphate acyltransferase (C16:1) (EC 2.3.1.15), encoded by k141_27_21 or k141_32_25 or k141_48_73.
- Dihydroxyacetone phosphate + H+ + NADH ⇌ Glycerol 3-phosphate + NAD+ in the cytosol. Glycerol 3 phosphate dehydrogenase  NAD (EC 1.1.1.8, 1.1.1.94), encoded by k141_21_220.
- Glycerol 3-phosphate + Menaquinone 7 → Dihydroxyacetone phosphate + Menaquinol 7 in the cytosol. Glycerol 3 phosphate dehydrogenase  menaquinone 7, encoded by k141_9_75.